One subsystem of Escherichia_coli_K12_SEED_model (ErlonMendes/Engenharia-Quimica-MATLAB), a genome-scale metabolic model of Escherichia coli K-12: 3 reactions and 3 genes.

- L-Rhamnose <-> L-Rhamnulose in the cytosol. L-Rhamnose ketol-isomerase (EC 5.3.1.14), encoded by peg.3824.
- ATP + L-Rhamnulose <-> ADP + L-Rhamnulose 1-phosphate in the cytosol. ATP:L-rhamnulose 1-phosphotransferase (EC 2.7.1.5), encoded by peg.3825.
- L-Rhamnulose 1-phosphate <-> Glycerone-phosphate + L-Lactaldehyde in the cytosol. L-Rhamnulose-1-phosphate lactaldehyde-lyase (EC 4.1.2.19), encoded by peg.3823.

Genes: peg.3824, peg.3825, peg.3823

Subsystem: L-rhamnose utilization